One subsystem of Path2Models BMID000000140565, a genome-scale metabolic model of Yersinia enterocolitica subsp. palearctica serotype O:9 / biotype 3 (strain 105.5R(r)): 8 reactions and 15 genes.
The model assigns no subsystems; reactions are grouped by the KEGG pathway of their KEGG reaction, so a group may be only a fragment of its pathway. Arrows are two-way because the pipeline did not curate directions.

1. R03898, EC 4.2.1.35
   H2O + citraconate(2-) <-> D-erythro-3-methylmalate(2-)  (intracellular)
   Genes: YE105_C0771 or YE105_C0772

2. (2R,3S)-3-methylmalate:NAD+ oxidoreductase, EC 1.1.1.85, 1.1.1.n5
   NADH(2-) + CO(2) + 2-oxobutanoate <-> D-erythro-3-methylmalate(2-) + NAD(+)  (intracellular)
   Genes: YE105_C0773

3. (R)-2-Methylmalate hydro-lyase, EC 4.2.1.35
   H2O + citraconate(2-) <-> D-citramalate(2-)  (intracellular)
   Genes: YE105_C0771 or YE105_C0772

4. pyruvate:pyruvate acetaldehydetransferase (decarboxylating), EC 2.2.1.6, 4.1.3.18
   H(+) + 2 pyruvate <-> CO(2) + 2-acetyllactate  (intracellular)
   Genes: YE105_C0146 or YE105_C0147 or YE105_C0777 or YE105_C0778 or YE105_C2119 or YE105_C2120 or YE105_C3736

5. 2-Acetolactate carboxy-lyase, EC 4.1.1.5
   H(+) + 2-acetyllactate <-> CO(2) + (R)-acetoin  (intracellular)
   Genes: YE105_C3735

6. L-threo-3-Methylaspartate carboxy-aminomethylmutase, EC 5.4.99.1
   L-glutamate <-> threo-3-methyl-L-aspartate(1-)  (intracellular)
   Genes: YE105_C3760

7. L-threo-3-Methylaspartate ammonia-lyase, EC 4.3.1.2
   mesaconate + NH4(+) <-> threo-3-methyl-L-aspartate(1-)  (intracellular)
   Genes: YE105_C3763

8. Itaconate:CoA ligase (ADP-forming), EC 6.2.1.5
   CoA + itaconate(2-) + ATP <-> itaconyl-CoA(5-) + ADP + phosphate  (intracellular)
   Genes: YE105_C1298 or YE105_C1299

Subsystem: C5-Branched dibasic acid metabolism